One subsystem of Path2Models BMID000000141812, a genome-scale metabolic model of Arthromitus sp. (strain SFB-mouse-Japan): 14 reactions and 5 genes.
The model assigns no subsystems; reactions are grouped by the KEGG pathway of their KEGG reaction, so a group may be only a fragment of its pathway. Arrows are two-way because the pipeline did not curate directions.

- (6R)-5,10-methylenetetrahydrofolate + dUMP <=> dTMP + dihydrofolate(2-) in the intracellular. 5,10-Methylenetetrahydrofolate:dUMP C-methyltransferase (EC 2.1.1.45), encoded by SFBM_0453. KEGG R02101.
- H(+) + NADH(2-) + dihydrofolate(2-) <=> (6S)-5,6,7,8-tetrahydrofolate + NAD(+) in the intracellular. 5,6,7,8-tetrahydrofolate:NAD+ oxidoreductase (EC 1.5.1.3), encoded by SFBM_0452. KEGG R00936.
- H(+) + NADH(2-) + folate <=> dihydrofolate(2-) + NAD(+) in the intracellular. dihydrofolate:NAD+ oxidoreductase (EC 1.5.1.3), encoded by SFBM_0452. KEGG R02235.
- H(+) + dihydrofolate(2-) + NADPH <=> NADP(+) + (6S)-5,6,7,8-tetrahydrofolate in the intracellular. 5,6,7,8-tetrahydrofolate:NADP+ oxidoreductase (EC 1.5.1.3), encoded by SFBM_0452. KEGG R00939.
- H(+) + NADPH + folate <=> dihydrofolate(2-) + NADP(+) in the intracellular. dihydrofolate:NADP+ oxidoreductase (EC 1.5.1.3), encoded by SFBM_0452. KEGG R02236.
- (6R)-5,10-methylenetetrahydrofolate + NADP(+) <=> (6R)-5,10-methenyltetrahydrofolate + NADPH in the intracellular. 5,10-methylenetetrahydrofolate:NADP+ oxidoreductase (EC 1.5.1.5), encoded by SFBM_0880. KEGG R01220.
- H2O + (6R)-5,10-methenyltetrahydrofolate <=> H(+) + 10-formyltetrahydrofolate(2-) in the intracellular. 5,10-Methenyltetrahydrofolate 5-hydrolase (decyclizing) (EC 3.5.4.9, 6.3.4.3), encoded by SFBM_0880. KEGG R01655.
- (6S)-5,6,7,8-tetrahydrofolate + N-formylmethionyl-tRNA(fMet) <=> 10-formyltetrahydrofolate(2-) + Met-tRNA(Met) in the intracellular. 10-Formyltetrahydrofolate:L-methionyl-tRNA N-formyltransferase (EC 2.1.2.9), encoded by SFBM_0600. KEGG R03940.
- (6R)-5,10-methylenetetrahydrofolate + NAD(+) <=> NADH(2-) + (6R)-5,10-methenyltetrahydrofolate in the intracellular. 5,10-methylenetetrahydrofolate:NAD+ oxidoreductase (EC 1.5.1.15, 1.5.1.5), encoded by SFBM_0880. KEGG R01218.
- 2 H(+) + 2 NADH(2-) + folate <=> (6S)-5,6,7,8-tetrahydrofolate + 2 NAD(+) in the intracellular. 5,6,7,8-tetrahydrofolate:NAD+ oxidoreductase (EC 1.5.1.3), encoded by SFBM_0452. KEGG R00937.
- (6R)-5,10-methylenetetrahydrofolate + H2O + glycine <=> L-serine + (6S)-5,6,7,8-tetrahydrofolate in the intracellular. 5,10-Methylenetetrahydrofolate:glycine hydroxymethyltransferase (EC 2.1.2.1), encoded by SFBM_0854. KEGG R00945.
- 2 H(+) + 2 NADPH + folate <=> 2 NADP(+) + (6S)-5,6,7,8-tetrahydrofolate in the intracellular. 5,6,7,8-tetrahydrofolate:NADP+ oxidoreductase (EC 1.5.1.3), encoded by SFBM_0452. KEGG R00940.
- D-alanine zwitterion + (6R)-5,10-methylenetetrahydrofolate + H2O <=> 2-methylserine zwitterion + (6S)-5,6,7,8-tetrahydrofolate in the intracellular. 5,10-Methylenetetrahydrofolate:D-alanine 2-hydroxymethyltransferase (EC 2.1.2.7), encoded by SFBM_0854. KEGG R01225.
- NH4(+) + dihydrolipoylprotein + (6R)-5,10-methylenetetrahydrofolate <=> (6S)-5,6,7,8-tetrahydrofolate + S(8)-aminomethyldihydrolipoylprotein in the intracellular. S-aminomethyldihydrolipoylprotein:(6S)-tetrahydrofolate aminomethyltransferase (ammonia-forming) (EC 2.1.2.10), encoded by SFBM_0854. KEGG R04125.

Genes: SFBM_0453, SFBM_0854, SFBM_0452, SFBM_0880, SFBM_0600

Subsystem: One carbon pool by folate